AGORA2 Acinetobacter baumannii UMB003: Pentose and glucuronate interconversions
Organism: Acinetobacter baumannii UMB003
4 reactions and 7 genes.

1. 2,5-dioxopentanoate:NADP+ 5-oxidoreductase, EC 1.2.1.3, 1.2.1.26
   2,5-Dioxopentanoate + H2O + NADP+ <=> 2-Oxoglutarate + 2 H+ + NADPH  (cytosol)
   Genes: Acinetobacter_baumannii_UMB003__.RAST.CDS.1569 or Acinetobacter_baumannii_UMB003__.RAST.CDS.1398 or Acinetobacter_baumannii_UMB003__.RAST.CDS.1186 or Acinetobacter_baumannii_UMB003__.RAST.CDS.631

2. arabinose-5-phosphate isomerase, EC 5.3.1.13
   D-ribulose 5-phosphate(2-) <=> D-Arabinose 5-phosphate  (cytosol)
   Genes: Acinetobacter_baumannii_UMB003__.RAST.CDS.2058

3. L-ribulose-5-phosphate 3-epimerase, EC 5.1.3.22, 5.-.-.-
   L-Ribulose 5-phosphate <=> L-Xylulose 5-phosphate  (cytosol)
   Genes: 933265.3.3544_38.peg

4. D-Xylonate hydro-lyase, EC 4.2.1.82
   D-Xylonate => 2-Dehydro-3-deoxy-D-xylonate + H2O  (cytosol)
   Genes: Acinetobacter_baumannii_UMB003__.RAST.CDS.1399